Cardiolipin Biosynthesis CL(i-12:0/i-12:0/i-12:0/15:0) (SMP0376277)

Organism: Homo sapiens
Category: Metabolite Pathway / Metabolic

Description
Cardiolipin (CL) is an important component of the inner mitochondrial membrane where it constitutes about 20% of the total lipid composition. It is essential for the optimal function of numerous enzymes that are involved in mitochondrial energy metabolism (Wikipedia). Cardiolipin biosynthesis occurs mainly in the mitochondria, but there also exists an alternative synthesis route for CDP-diacylglycerol that takes place in the endoplasmic reticulum. This second route may supplement this pathway. All membrane-localized enzymes are coloured dark green in the image. First, dihydroxyacetone phosphate (or glycerone phosphate) from glycolysis is used by the cytosolic enzyme glycerol-3-phosphate dehydrogenase [NAD(+)] to synthesize sn-glycerol 3-phosphate. Second, the mitochondrial outer membrane enzyme glycerol-3-phosphate acyltransferase esterifies an acyl-group to the sn-1 position of sn-glycerol 3-phosphate to form 1-acyl-sn-glycerol 3-phosphate (lysophosphatidic acid or LPA). Third, the enzyme 1-acyl-sn-glycerol-3-phosphate acyltransferase converts LPA into phosphatidic acid (PA or 1,2-diacyl-sn-glycerol 3-phosphate) by esterifying an acyl-group to the sn-2 position of the glycerol backbone. PA is then transferred to the inner mitochondrial membrane to continue cardiolipin synthesis. Fourth, magnesium-dependent phosphatidate cytidylyltransferase catalyzes the conversion of PA into CDP-diacylglycerol. Fifth, CDP-diacylglycerol--glycerol-3-phosphate 3-phosphatidyltransferase synthesizes phosphatidylglycerophosphate (PGP). Sixth, phosphatidylglycerophosphatase and protein-tyrosine phosphatase dephosphorylates PGP to form phosphatidylglycerol (PG). Last, cardiolipin synthase catalyzes the synthesis of cardiolipin by transferring a phosphatidyl group from a second CDP-diacylglycerol to PG. It requires a divalent metal cation cofactor.

Reactions among these elements
1. Dihydroxyacetone phosphate + NADH => Glycerol 3-phosphate + NAD; catalysed by Glycerol-3-phosphate dehydrogenase [NAD(+)], cytoplasmic (GPD1)
2. Isododecanoyl-CoA + Glycerol 3-phosphate => Coenzyme A + LysoPA(i-12:0/0:0); catalysed by Glycerol-3-phosphate acyltransferase (GPAM)
3. LysoPA(i-12:0/0:0) + Isododecanoyl-CoA => PA(i-12:0/i-12:0) + Coenzyme A; catalysed by 1-Acyl-sn-glycerol-3-phosphate acyltransferase epsilon (AGPAT5)
4. Cytidine triphosphate + PA(i-12:0/i-12:0) => Pyrophosphate + CDP-DG(i-12:0/i-12:0); catalysed by Phosphatidate cytidylyltransferase 2 (CDS2)
5. CDP-DG(i-12:0/i-12:0) + Glycerol 3-phosphate => PGP(i-12:0/i-12:0) + Cytidine monophosphate; catalysed by CDP-diacylglycerol--glycerol-3-phosphate 3-phosphatidyltransferase, mitochondrial (PGS1)

Proteins
Glycerol-3-phosphate dehydrogenase [NAD(+)], cytoplasmic (GPD1, P21695); 1-Acyl-sn-glycerol-3-phosphate acyltransferase epsilon (AGPAT5, Q9NUQ2); Phosphatidate cytidylyltransferase 2 (CDS2, O95674); CDP-diacylglycerol--glycerol-3-phosphate 3-phosphatidyltransferase, mitochondrial (PGS1, Q32NB8); Phosphatidylglycerophosphatase and protein-tyrosine phosphatase 1 (PTPMT1, Q8WUK0); Cardiolipin synthase (CRLS1, Q9UJA2); Glycerol-3-phosphate acyltransferase

Genes in the diagram
GPAM

Metabolites
CDP-DG(i-12:0/i-12:0); Coenzyme A; Cytidine monophosphate; Cytidine triphosphate; Dihydroxyacetone phosphate; Glycerol 3-phosphate; Hydrogen Ion; Isododecanoyl-CoA; LysoPA(i-12:0/0:0); NAD; NADH; PA(i-12:0/i-12:0); PG(16:0/16:0); PGP(i-12:0/i-12:0); Phosphate; Pyrophosphate; Water

References
PMID 16678169, PMID 21173190, PMID 22409430, PMID 18238778, PMID 16460752, PMID 24549054, PMID 7772607, PMID 14702039, PMID 17974005